Cardiolipin Biosynthesis CL(18:1(9Z)/22:5(7Z,10Z,13Z,16Z,19Z)/20:3(11Z,14Z,17Z)/20:2(11Z,14Z)) (SMP0216187, PW217880)

Organism: Homo sapiens
Category: Metabolic

Summary
Cardiolipin (CL) is an important component of the inner mitochondrial membrane where it constitutes about 20% of the total lipid composition. It is essential for the optimal function of numerous enzymes that are involved in mitochondrial energy metabolism (Wikipedia). Cardiolipin biosynthesis occurs mainly in the mitochondria, but there also exists an alternative synthesis route for CDP-diacylglycerol that takes place in the endoplasmic reticulum. This second route may supplement this pathway. All membrane-localized enzymes are coloured dark green in the image. First, dihydroxyacetone phosphate (or glycerone phosphate) from glycolysis is used by the cytosolic enzyme glycerol-3-phosphate dehydrogenase [NAD(+)] to synthesize sn-glycerol 3-phosphate. Second, the mitochondrial outer membrane enzyme glycerol-3-phosphate acyltransferase esterifies an acyl-group to the sn-1 position of sn-glycerol 3-phosphate to form 1-acyl-sn-glycerol 3-phosphate (lysophosphatidic acid or LPA). Third, the enzyme 1-acyl-sn-glycerol-3-phosphate acyltransferase converts LPA into phosphatidic acid (PA or 1,2-diacyl-sn-glycerol 3-phosphate) by esterifying an acyl-group to the sn-2 position of the glycerol backbone. PA is then transferred to the inner mitochondrial membrane to continue cardiolipin synthesis. Fourth, magnesium-dependent phosphatidate cytidylyltransferase catalyzes the conversion of PA into CDP-diacylglycerol. Fifth, CDP-diacylglycerol--glycerol-3-phosphate 3-phosphatidyltransferase synthesizes phosphatidylglycerophosphate (PGP). Sixth, phosphatidylglycerophosphatase and protein-tyrosine phosphatase dephosphorylates PGP to form phosphatidylglycerol (PG). Last, cardiolipin synthase catalyzes the synthesis of cardiolipin by transferring a phosphatidyl group from a second CDP-diacylglycerol to PG. It requires a divalent metal cation cofactor.

Proteins
Glycerol-3-phosphate dehydrogenase [NAD(+)], cytoplasmic (GPD1, P21695); 1-Acyl-sn-glycerol-3-phosphate acyltransferase epsilon (AGPAT5, Q9NUQ2); Phosphatidate cytidylyltransferase 2 (CDS2, O95674); CDP-diacylglycerol--glycerol-3-phosphate 3-phosphatidyltransferase, mitochondrial (PGS1, Q32NB8); Phosphatidylglycerophosphatase and protein-tyrosine phosphatase 1 (PTPMT1, Q8WUK0); Cardiolipin synthase (CRLS1, Q9UJA2); Glycerol-3-phosphate acyltransferase

Genes in the diagram
GPAM

Metabolites
CDP-DG(18:1(9Z)/22:5(7Z,10Z,13Z,16Z,19Z)); Clupanodonoyl-CoA; Coenzyme A; Cytidine monophosphate; Cytidine triphosphate; Dihydroxyacetone phosphate; Glycerol 3-phosphate; Hydrogen Ion; LysoPA(18:1(9Z)/0:0); NAD; NADH; Oleoyl-CoA; PA(18:1(9Z)/22:5(7Z,10Z,13Z,16Z,19Z)); PG(16:0/16:0); PGP(18:1(9Z)/22:5(7Z,10Z,13Z,16Z,19Z)); Phosphate; Pyrophosphate; Water

Reactions among these elements
1. Dihydroxyacetone phosphate + NADH => Glycerol 3-phosphate + NAD; catalyst: Glycerol-3-phosphate dehydrogenase [NAD(+)], cytoplasmic (GPD1)
2. Oleoyl-CoA + Glycerol 3-phosphate => Coenzyme A + LysoPA(18:1(9Z)/0:0); catalyst: Glycerol-3-phosphate acyltransferase (GPAM), glycerol-3-phosphate acyltransferase
3. LysoPA(18:1(9Z)/0:0) + Clupanodonoyl-CoA => PA(18:1(9Z)/22:5(7Z,10Z,13Z,16Z,19Z)) + Coenzyme A; catalyst: 1-Acyl-sn-glycerol-3-phosphate acyltransferase epsilon (AGPAT5)
4. Cytidine triphosphate + PA(18:1(9Z)/22:5(7Z,10Z,13Z,16Z,19Z)) => Pyrophosphate + CDP-DG(18:1(9Z)/22:5(7Z,10Z,13Z,16Z,19Z)); catalyst: Phosphatidate cytidylyltransferase 2 (CDS2)
5. CDP-DG(18:1(9Z)/22:5(7Z,10Z,13Z,16Z,19Z)) + Glycerol 3-phosphate => PGP(18:1(9Z)/22:5(7Z,10Z,13Z,16Z,19Z)) + Cytidine monophosphate; catalyst: CDP-diacylglycerol--glycerol-3-phosphate 3-phosphatidyltransferase, mitochondrial (PGS1)

References
PMID 16678169, PMID 21173190, PMID 22409430, PMID 18238778, PMID 16460752, PMID 24549054, PMID 7772607, PMID 14702039, PMID 17974005